Glycolysis in an organism or community that the file does not name
Subsystem of P1_H8 (Mvgnu/glyclact), a genome-scale metabolic model of an organism or community that the file does not name. It holds 3 reactions and 1 gene.
The model file names no subsystems; reactions are grouped by the subsystem or pathway that their identifiers have in BiGG, VMH, KEGG or MetaCyc, so a group may be only a fragment of its pathway.

1. Dehydrogluconokinase (2DHGLCK), EC 2.7.1.13
   2-Dehydro-D-gluconate + ATP + 2 H+ -> 6-Phospho-2-dehydro-D-gluconate + ADP  (cytosol)
   Genes: BDPDOBOL_02590
   Rhea 10788, 10789; KEGG R02658; MetaNetX MNXR94789

2. Phosphogluconate 2 dehydrogenase (PGLCNDH), EC 1.1.1.43
   6-Phospho-2-dehydro-D-gluconate + NADPH <-> 6-Phospho-D-gluconate + 2 H+ + NADP+  (cytosol)
   Rhea 16817, 16818; KEGG R02034; MetaNetX MNXR102540

3. Gluconate 2 dehydrogenase  periplasm (GAD2ktpp)
   D-Gluconate [periplasm] + Ubiquinone-8 [cytosol] <-> 2-Dehydro-D-gluconate [periplasm] + Ubiquinol-8 [cytosol]